One subsystem of Gut microbiome atlas model msp_0968c, a genome-scale metabolic model of Veillonella magna (metagenomic species pangenome msp_0968c): 13 reactions.
The model file names no subsystems; reactions are grouped by the subsystem or pathway that their identifiers have in BiGG, VMH, KEGG or MetaCyc, so a group may be only a fragment of its pathway.

- ATP + NAD -> NADP + ADP in the cytosol. ATP:NAD+ 2'-phosphotransferase (EC 2.7.1.23), no gene assigned.
- NAD + NADPH <-> NADH + NADP in the cytosol. NADPH:NAD+ oxidoreductase (B-specific) (EC 1.6.1.1, 1.6.1.2), no gene assigned.
- ATP + Nicotinamide ribonucleotide <-> NAD + PPi in the cytosol. ATP:nicotinamide-nucleotide adenylyltransferase (EC 2.7.7.1, 2.7.7.18), no gene assigned.
- NADPH + H+ + 6-Hydroxynicotinate -> H2O + NADP + Niacin in the cytosol. nicotinate:NADP+ 6-oxidoreductase (hydroxylating) (EC 1.17.1.5), no gene assigned.
- PPi + Nicotinate ribonucleotide <-> H+ + PRPP + Niacin in the cytosol. Nicotinate D-ribonucleotide:pyrophosphate phosphoribosyltransferase (EC 2.4.2.11), no gene assigned.
- Phosphate + Nicotinate D-ribonucleoside <-> Niacin + Ribose 1-phosphate in the cytosol. Nicotinate D-ribonucleoside:orthophosphate ribosyltransferase (EC 2.4.2.1), no gene assigned.
- Phosphate + N-Ribosylnicotinamide <-> Nicotinamide + Ribose 1-phosphate in the cytosol. N-Ribosylnicotinamide:orthophosphate ribosyltransferase (EC 2.4.2.1), no gene assigned.
- H2O + Nicotinamide ribonucleotide -> NH3 + Nicotinate ribonucleotide in the cytosol. Nicotinamide-D-ribonucleotide amidohydrolase (EC 3.5.1.42), no gene assigned.
- ATP + Nicotinate ribonucleotide <-> PPi + Deamido-NAD in the cytosol. ATP:nicotinamide-nucleotide adenylyltransferase (EC 2.7.7.1, 2.7.7.18), no gene assigned.
- ATP + NH3 + Deamido-NAD -> NAD + PPi + AMP in the cytosol. Deamino-NAD+:ammonia ligase (AMP-forming) (EC 6.3.1.5), no gene assigned.
- H2O + Nicotinate ribonucleotide -> Phosphate + H+ + Nicotinate D-ribonucleoside in the cytosol. Nicotinate D-ribonucleotide phosphohydrolase (EC 3.1.3.5), no gene assigned.
- H2O + Nicotinamide ribonucleotide -> Phosphate + H+ + N-Ribosylnicotinamide in the cytosol. Nicotinamide ribonucleotide phosphohydrolase (EC 3.1.3.5), no gene assigned.
- H2O + N-Ribosylnicotinamide -> H+ + D-Ribose + Nicotinamide in the cytosol. N-Ribosylnicotinamide ribohydrolase (EC 3.2.2.1), no gene assigned.

Subsystem: Nicotinate and nicotinamide metabolism